Cholesterol metabolism in Lactiplantibacillus plantarum WCFS1
Subsystem of Lactobacillus plantarum WCFS1 (zimmmermann-kogadeeva-group/GEMsembler), a genome-scale metabolic model of Lactiplantibacillus plantarum WCFS1. It holds 3 reactions and 4 genes.
The model file names no subsystems; reactions are grouped by the subsystem or pathway that their identifiers have in BiGG, VMH, KEGG or MetaCyc, so a group may be only a fragment of its pathway.

1. Farnesyltranstransferase (FRTT), EC 2.5.1.29
   Farnesyl diphosphate + Isopentenyl diphosphate => 2-trans,6-trans,10-trans-geranylgeranyl diphosphate(3-) + Diphosphate  (cytoplasm)
   Genes: (220668.9.peg.900 and 220668.9.peg.901) or 220668.9.peg.958

2. (R)-Mevalonate:NADP+ Oxidoreductase (Coa Acylating) (r0488), EC 1.1.1.34
   CoA + (R)-mevalonate + 2 NADP+ <=> 2 H+ + Hydroxymethylglutaryl-CoA + 2 NADPH  (cytoplasm)

3. Hydroxymethylglutaryl CoA synthase (HMGCOAS), EC 2.3.3.10
   CoA + H+ + Hydroxymethylglutaryl-CoA <=> Acetoacetyl-CoA + Acetyl-CoA + H2O  (cytoplasm)
   Genes: 220668.9.peg.1752